beta-Alanine metabolism in an organism or community that the file does not name
Subsystem of acIII-FNE-F8 (celawson87/reverseEcology), a genome-scale metabolic model of an organism or community that the file does not name. It holds 3 reactions and 3 genes.
The model file names no subsystems; reactions are grouped by the subsystem or pathway that their identifiers have in BiGG, VMH, KEGG or MetaCyc, so a group may be only a fragment of its pathway.

1. L-Alanine:3-oxopropanoate aminotransferase, EC 2.6.1.18
   L-Alanine + 3-Oxopropanoate ⇌ Pyruvate + beta-Alanine  (cytosol)
   Genes: acIII-FNE-F8_CDS_3990

2. Pantoate beta alanine ligase AMP forming, EC 6.3.2.1
   ATP + beta-Alanine + Pantoate → PPi + AMP + PAN  (cytosol)
   Genes: acIII-FNE-F8_CDS_2893

3. 3-Oxopropanoate:NAD+ oxidoreductase (decarboxylating,, EC 1.2.1.18, 1.2.1.27
   NAD + CoA + 3-Oxopropanoate ⇌ NADH + CO2 + Acetyl-CoA  (cytosol)
   Genes: acIII-FNE-F8_CDS_3553